# Fatty acid metabolism - Thermococcus sp. 5-4
KEGG pathway thh01212
Organism: Thermococcus sp. 5-4 (Prokaryotes > Archaea > Methanobacteriota > Thermococcus)
The steps and any description are KEGG's general ones. This genome's genes are matched to them by orthology.
Class: Pathway map

## Reactions
- Acetoacetyl-[acp] => (3R)-3-Hydroxybutanoyl-[acyl-carrier protein]. (3R)-3-Hydroxybutanoyl-[acyl-carrier protein] + NADP+ <=> Acetoacetyl-[acp] + NADPH + H+ (R04533, EC 1.1.1.100). Catalysed by 3-oxoacyl-[acyl-carrier protein] reductase: CDI07_03000, CDI07_04185.
- 3-Oxohexanoyl-[acp] => (3R)-3-Hydroxyhexanoyl-[acyl-carrier protein]. (3R)-3-Hydroxyhexanoyl-[acyl-carrier protein] + NADP+ <=> 3-Oxohexanoyl-[acp] + NADPH + H+ (R04953, EC 1.1.1.100). Catalysed by 3-oxoacyl-[acyl-carrier protein] reductase: CDI07_03000, CDI07_04185.
- 3-Oxooctanoyl-[acp] => (3R)-3-Hydroxyoctanoyl-[acyl-carrier protein]. (3R)-3-Hydroxyoctanoyl-[acyl-carrier protein] + NADP+ <=> 3-Oxooctanoyl-[acp] + NADPH + H+ (R04536, EC 1.1.1.100). Catalysed by 3-oxoacyl-[acyl-carrier protein] reductase: CDI07_03000, CDI07_04185.
- 3-Oxodecanoyl-[acp] => (3R)-3-Hydroxydecanoyl-[acyl-carrier protein]. (3R)-3-Hydroxydecanoyl-[acyl-carrier protein] + NADP+ <=> 3-Oxodecanoyl-[acp] + NADPH (R04534, EC 1.1.1.100). Catalysed by 3-oxoacyl-[acyl-carrier protein] reductase: CDI07_03000, CDI07_04185.
- 3-Oxododecanoyl-[acp] => (3R)-3-Hydroxydodecanoyl-[acyl-carrier protein]. (3R)-3-Hydroxydodecanoyl-[acyl-carrier protein] + NADP+ <=> 3-Oxododecanoyl-[acp] + NADPH + H+ (R04964, EC 1.1.1.100). Catalysed by 3-oxoacyl-[acyl-carrier protein] reductase: CDI07_03000, CDI07_04185.
- 3-Oxotetradecanoyl-[acp] => (3R)-3-Hydroxytetradecanoyl-[acyl-carrier protein]. (3R)-3-Hydroxytetradecanoyl-[acyl-carrier protein] + NADP+ <=> 3-Oxotetradecanoyl-[acp] + NADPH + H+ (R04566, EC 1.1.1.100). Catalysed by 3-oxoacyl-[acyl-carrier protein] reductase: CDI07_03000, CDI07_04185.
- 3-Oxohexadecanoyl-[acp] => (3R)-3-Hydroxypalmitoyl-[acyl-carrier protein]. (3R)-3-Hydroxypalmitoyl-[acyl-carrier protein] + NADP+ <=> 3-Oxohexadecanoyl-[acp] + NADPH + H+ (R04543, EC 1.1.1.100). Catalysed by 3-oxoacyl-[acyl-carrier protein] reductase: CDI07_03000, CDI07_04185.
- 3-Oxohexanoyl-CoA <=> Butanoyl-CoA + Acetyl-CoA. Acetyl-CoA + Butanoyl-CoA <=> CoA + 3-Oxohexanoyl-CoA (R01177, EC 2.3.1.9). Catalysed by acetyl-CoA C-acetyltransferase: CDI07_08325.
- Acetoacetyl-CoA <=> Acetyl-CoA. 2 Acetyl-CoA <=> CoA + Acetoacetyl-CoA (R00238, EC 2.3.1.9). Catalysed by acetyl-CoA C-acetyltransferase: CDI07_08325.
- 3-Oxostearoyl-[acp] => (3R)-3-Hydroxyoctadecanoyl-[acyl-carrier protein]. 3-Oxostearoyl-[acp] + NADPH + H+ <=> (3R)-3-Hydroxyoctadecanoyl-[acyl-carrier protein] + NADP+ (R07763, EC 1.1.1.100). Catalysed by 3-oxoacyl-[acyl-carrier protein] reductase: CDI07_03000, CDI07_04185.
